Pentose and glucuronate interconversions in Escherichia coli MP021561 2
Subsystem of AGORA2 Escherichia coli MP021561 2, a genome-scale metabolic model of Escherichia coli MP021561 2, version 2.01. It holds 29 reactions and 48 genes.

1. 2-dehydro-3-deoxy-D-pentonate aldolase
   2-Dehydro-3-deoxy-L-pentonate <-> glycolaldehyde + Pyruvate  (cytosol)
   Genes: WP_001198699.1

2. 2-Dehydro-3-deoxy-D-fuconate glycolaldehyde
   2-Dehydro-3-deoxy-D-fuconate <-> (R)-lactaldehyde + Pyruvate  (cytosol)
   Genes: WP_001198699.1

3. lacaldehyde reductase (R-propane-1,2-diol forming), EC 1.1.1.77
   H+ + (R)-lactaldehyde + NADH <-> (R)-propane-1,2-diol + NAD+  (cytosol)
   Genes: ECMP0215612_RS17740 or WP_000013588.1
   MetaNetX MNXR30684

4. arabinose-5-phosphate isomerase, EC 5.3.1.13
   D-ribulose 5-phosphate(2-) <-> D-Arabinose 5-phosphate  (cytosol)
   Genes: ECMP0215612_RS19755 or ECMP0215612_RS17990
   MetaNetX MNXR300

5. ATP:D-arabinose 5-phosphotransferase
   D-Arabinose + ATP <-> ADP + D-Arabinose 5-phosphate + H+  (cytosol)
   Genes: ECMP0215612_RS22515 or WP_000127093.1
   MetaNetX MNXR8073

6. altronate hydrolase, EC 4.2.1.7
   D-Altronate -> 2-Dehydro-3-deoxy-D-gluconate + H2O  (cytosol)
   Genes: ECMP0215612_RS19230 or WP_001199352.1
   MetaNetX MNXR686

7. 2-dehydro-3-deoxygluconokinase, EC 2.7.1.178, 2.7.1.45
   2-Dehydro-3-deoxy-D-gluconate + ATP -> 2-Dehydro-3-deoxy-D-gluconate 6-phosphate + ADP + H+  (cytosol)
   Genes: ECMP0215612_RS21500

8. 2-deoxy-D-gluconate 3-dehydrogenase
   2-Dehydro-3-deoxy-D-gluconate + NAD+ <-> 2,5-Diketo-3-deoxy-D-gluconate + H+ + NADH  (cytosol)
   Genes: WP_000603526.1 or ECMP0215612_RS17985

9. L-arabinose isomerase, EC 5.3.1.4
   L-arabinose <-> L-Ribulose  (cytosol)
   Genes: (ECMP0215612_RS02270 or WP_000151748.1) or (WP_001170664.1 or ECMP0215612_RS10735 or ECMP0215612_RS13525)
   MetaNetX MNXR5440

10. ATP:D-glucuronate 1-phosphotransferase
   ATP + D-glucuronate <-> 1-Phospho-alpha-D-glucuronate + ADP  (cytosol)
   Genes: ECMP0215612_RS17755

11. 2-deoxy-D-gluconate 3-dehydrogenase
   2-Deoxy-D-gluconate + NAD+ <-> 3-Dehydro-2-deoxy-D-gluconate + H+ + NADH  (cytosol)
   Genes: WP_000603526.1 or ECMP0215612_RS17985

12. D ribose aldose ketose isomerase
   D-ribose <-> D-ribulose  (cytosol)
   Genes: ECMP0215612_RS09115
   MetaNetX MNXR71594

13. L-Galactono-1,4-lactone:oxygen 3-oxidoreductase
   L-Galactono-1,4-lactone + O2 <-> L-ascorbate + Hydrogen peroxide + H+  (cytosol)
   Genes: WP_000853959.1

14. ATP:D-galacturonate 1-phosphotransferase
   ATP + D-Galacturonate <-> ADP + D-Galacturonate 1-phosphate  (cytosol)
   Genes: WP_001295424.1

15. glucuronate isomerase (D-glucuronate), EC 5.3.1.12
   D-glucuronate <-> D-Fructuronate  (cytosol)
   Genes: ECMP0215612_RS19235 or WP_001753078.1
   MetaNetX MNXR2849

16. Mannonate oxidoreductase, EC 1.1.1.57
   D-Mannonate + NAD+ <-> D-Fructuronate + H+ + NADH  (cytosol)
   Genes: (ECMP0215612_RS01485 or ECMP0215612_RS10555) or WP_000208220.1
   MetaNetX MNXR3421

17. glucuronate isomerase (D-galacturonate), EC 5.3.1.12
   D-Galacturonate <-> D-Tagaturonate  (cytosol)
   Genes: ECMP0215612_RS19235 or WP_001753078.1
   MetaNetX MNXR84894

18. tagaturonate reductase, EC 1.1.1.58
   D-Altronate + NAD+ <-> H+ + NADH + D-Tagaturonate  (cytosol)
   Genes: ECMP0215612_RS10435 or WP_000854633.1
   MetaNetX MNXR4977

19. 3-keto-L-gulonate 6-phosphate decarboxylase, EC 4.1.1.85
   3-keto-L-gulonate-6-phosphate + H+ -> CO2 + L-Xylulose 5-phosphate  (cytosol)
   Genes: ECMP0215612_RS00990
   MetaNetX MNXR3177

20. L-ribulose-5-phosphate 3-epimerase, EC 5.1.3.22, 5.-.-.-
   L-Ribulose 5-phosphate <-> L-Xylulose 5-phosphate  (cytosol)
   Genes: 1116136.3.4173_38.peg
   MetaNetX MNXR5347

21. D-mannonate hydrolyase, EC 4.2.1.8
   D-Mannonate -> 2-Dehydro-3-deoxy-D-gluconate + H2O  (cytosol)
   Genes: ECMP0215612_RS01480 or WP_000438591.1
   MetaNetX MNXR3617

22. ATP:D-ribulose-5-phosphate 1-phosphotransferase, EC 2.7.1.19
   ATP + D-ribulose 5-phosphate(2-) <-> ADP + H+ + D-Ribulose 1,5-bisphosphate  (cytosol)
   Genes: WP_001274680.1 or ECMP0215612_RS01890
   MetaNetX MNXR8268

23. L-ribulose-phosphate 4-epimerase, EC 5.1.3.4
   L-Ribulose 5-phosphate <-> D-xylulose 5-phosphate(2-)  (cytosol)
   Genes: WP_000888666.1 or ECMP0215612_RS02265 or WP_001753189.1
   MetaNetX MNXR4588

24. Rhamnulokinase, EC 2.7.1.5
   ATP + L-xylulose <-> ADP + H+ + L-Xylulose 1-phosphate  (cytosol)
   Genes: ECMP0215612_RS23595 or WP_000144111.1
   MetaNetX MNXR73818

25. UDP-glucose 4,6-hydro-lyase (UDP-4-dehydro-6-deoxy-D-glucose-forming)
   UDPglucose <-> H2O + UDP-4-dehydro-6-deoxy-D-glucose  (cytosol)
   Genes: WP_000438591.1 or ECMP0215612_RS01480

26. UDPglucoseNAD+ oxidoreductase, EC 1.1.1.22
   H2O + 2 NAD+ + UDPglucose <-> 3 H+ + 2 NADH + UDP-D-glucuronate  (cytosol)
   Genes: WP_001752764.1 or ECMP0215612_RS13410
   MetaNetX MNXR70030

27. xylose isomerase, EC 5.3.1.5
   aldehydo-D-xylose <-> D-xylulose  (cytosol)
   Genes: (WP_001753188.1 or ECMP0215612_RS21725 or WP_001149591.1) or (WP_000789986.1 or ECMP0215612_RS00080)
   MetaNetX MNXR93714

28. 3-Dehydro-L-gulonate:NAD+ 2-oxidoreductase, EC 1.1.1.130
   3-dehydro-L-gulonate + NADP+ <-> (4R,5S)-4,5,6-trihydroxy-2,3-dioxohexanoate + H+ + NADPH  (cytosol)
   Genes: (WP_001753186.1 or ECMP0215612_RS21780) or (WP_001753186.1 or ECMP0215612_RS21780)
   MetaNetX MNXR5409

29. 2,3 dioxo-L-gulonate reductase, EC 1.1.1.-
   (4R,5S)-4,5,6-trihydroxy-2,3-dioxohexanoate + H+ + NADH -> 3-dehydro-L-gulonate + NAD+  (cytosol)
   Genes: (ECMP0215612_RS21780 or WP_001753186.1) or (ECMP0215612_RS21780 or WP_001753186.1)
   MetaNetX MNXR1722

Genes: WP_001198699.1, WP_001753186.1, ECMP0215612_RS21780, ECMP0215612_RS19755, ECMP0215612_RS17990, ECMP0215612_RS19230, WP_001199352.1, ECMP0215612_RS22515, WP_000127093.1, ECMP0215612_RS02270, WP_000151748.1, WP_001170664.1, ECMP0215612_RS10735, ECMP0215612_RS13525, ECMP0215612_RS21500, WP_000603526.1, ECMP0215612_RS17985, ECMP0215612_RS17755, ECMP0215612_RS09115, WP_000853959.1, WP_001295424.1, ECMP0215612_RS19235, WP_001753078.1, ECMP0215612_RS00990, ECMP0215612_RS17740, WP_000013588.1, ECMP0215612_RS01485, ECMP0215612_RS10555, WP_000208220.1, ECMP0215612_RS01480, WP_000438591.1, WP_001274680.1, ECMP0215612_RS01890, 1116136.3.4173_38.peg, WP_000888666.1, ECMP0215612_RS02265, WP_001753189.1, ECMP0215612_RS23595, WP_000144111.1, ECMP0215612_RS10435, WP_000854633.1, WP_001752764.1, ECMP0215612_RS13410, WP_001753188.1, ECMP0215612_RS21725, WP_001149591.1, WP_000789986.1, ECMP0215612_RS00080